Organism: Bos taurus
Category: Metabolite Pathway / Metabolic
Propagated by homology from SMP0033627

Description
A triglyceride (TG, triacylglycerol, TAG, or triacylglyceride) is an ester derived from glycerol and three fatty acids. Triglycerides are the main constituents of body fat in humans and other animals, as well as vegetable fat. They are also present in the blood to enable the bidirectional transference of adipose fat and blood glucose from the liver, and are a major component of human skin oils (Wikipedia). De novo biosynthesis of triglycerides is also known as the phosphatidic acid pathway, and it is mainly associated with the liver and adipose tissue. All membrane-localized enzymes are coloured dark green in the image. First, dihydroxyacetone phosphate (or glycerone phosphate) from glycolysis is used by the cytosolic enzyme glycerol-3-phosphate dehydrogenase [NAD(+)] to synthesize sn-glycerol 3-phosphate. Second, the mitochondrial outer membrane enzyme glycerol-3-phosphate acyltransferase esterifies an acyl-group to the sn-1 position of sn-glycerol 3-phosphate to form 1-acyl-sn-glycerol 3-phosphate (lysophosphatidic acid or LPA). The next three steps are localized to the endoplasmic reticulum membrane. The enzyme 1-acyl-sn-glycerol-3-phosphate acyltransferase converts LPA into phosphatidic acid (1,2-diacyl-sn-glycerol 3-phosphate) by esterifying an acyl-group to the sn-2 position of the glycerol backbone. Next, magnesium-dependent phosphatidate phosphatase catalyzes the conversion of phosphatidic acid into diacylglycerol. Last, the enzyme diacylglycerol O-acyltransferase synthesizes triacylglycerol from diacylglycerol and a fatty acyl-CoA.

Reactions
1. NADH + Dihydroxyacetone phosphate + Hydrogen Ion => NAD + Glycerol 3-phosphate; catalyst: Glycerol-3-phosphate dehydrogenase [NAD(+)], cytoplasmic (GPD1)
2. Eicosanoyl-CoA + Glycerol 3-phosphate => Coenzyme A + LPA(20:0/0:0); catalyst: Dihydroxyacetone phosphate acyltransferase (GNPAT)
3. Transport: LPA(20:0/0:0) [Mitochondrial Outer Membrane] => LPA(20:0/0:0) [Endoplasmic Reticulum Membrane]
4. LPA(20:0/0:0) + Lauroyl-CoA => Coenzyme A + PA(20:0/12:0); catalyst: 1-acyl-sn-glycerol-3-phosphate acyltransferase alpha (AGPAT1)
5. Water + PA(20:0/12:0) => DG(20:0/12:0/0:0) + Phosphate; catalyst: Lipin 1 (LPIN1)
6. DG(20:0/12:0/0:0) + Isoheptadecanoyl-CoA => Coenzyme A + TG(20:0/12:0/i-17:0); catalyst: Diacylglycerol O-acyltransferase 1 (DGAT1)

Linked pathways
Glycolysis via Dihydroxyacetone phosphate

Proteins
Glycerol-3-phosphate dehydrogenase [NAD(+)], cytoplasmic (GPD1, Q5EA88); Dihydroxyacetone phosphate acyltransferase (GNPAT, A4IF87); Lipin 1 (LPIN1, E1BPE8); Diacylglycerol O-acyltransferase 1 (DGAT1, Q8MK44); 1-acyl-sn-glycerol-3-phosphate acyltransferase alpha (AGPAT1, Q95JH2)

Metabolites
Coenzyme A; DG(20:0/12:0/0:0); Dihydroxyacetone phosphate; Eicosanoyl-CoA; Glycerol 3-phosphate; Hydrogen Ion; Isoheptadecanoyl-CoA; LPA(20:0/0:0); Lauroyl-CoA; NAD; NADH; PA(20:0/12:0); Phosphate; TG(20:0/12:0/i-17:0); Water

References
PMID 8944226, PMID 16305752, PMID 11860120, PMID 19393038, PMID 11827942, PMID 12077321

Pathway: De Novo Triacylglycerol Biosynthesis TG(20:0/12:0/i-17:0) (SMP0109095, PW110138)